A KEGG organism pathway
Organism: Mycobacterium tuberculosis variant bovis BCG Mexico (Prokaryotes > Bacteria > Actinomycetota > Mycobacterium)
Derived from the reference map by orthology, which does not show that the pathway is active here.

Reactions
- 2-Hydroxy-2,4-pentadienoate => 4-Hydroxy-2-oxopentanoate. 2-Hydroxy-2,4-pentadienoate + H2O <=> 4-Hydroxy-2-oxopentanoate (R02601, EC 4.2.1.80). Catalysed by 2-keto-4-pentenoate hydratase: BCGMEX_3598c.
- 4-Hydroxy-2-oxopentanoate => Pyruvate + Acetaldehyde. Acetaldehyde + Pyruvate <=> 4-Hydroxy-2-oxopentanoate (R00750, EC 4.1.3.39). Catalysed by 4-hydroxy 2-oxovalerate aldolase: mhpE (BCGMEX_3532c), BCGMEX_3596c.
- Acetaldehyde => Acetyl-CoA. Acetaldehyde + CoA + NAD+ <=> Acetyl-CoA + NADH + H+ (R00228, EC 1.2.1.10). Catalysed by acetaldehyde dehydrogenase: BCGMEX_3597c.

Name of this pathway: Dioxin degradation - Mycobacterium tuberculosis variant bovis BCG Mexico
KEGG pathway mbm00621
Class: Metabolism > Xenobiotics biodegradation and metabolism

Dioxins and dioxin-like compounds, including PCDDs, PCDFs and PCBs, are persistent organic pollutants (POPs) that are resistant to environmental degradation. However, POPs can be degraded by certain microorganisms with acquisition of a novel set of enzymes, such as biphenyl degradation by Paraburkholderia xenovorans LB400 involving four novel enzymes encoded in operon-like structures. DDT, another POP, and carbazol are also known to be degraded in similar pathways.
